AGORA2 Streptococcus agalactiae MRI Z1 206, a genome-scale metabolic model of Streptococcus agalactiae MRI Z1 206: subsystems with one or two reactions

1. 4-oxalocrotonate tautomerase, EC 5.3.2.6
   2-Hydroxymuconate <-> 4-Oxalocrotonate  (cytosol)
   Genes: SAG0119_RS0109715
2. 4-carboxymuconolactone decarboxylase, EC 4.1.1.44
   2-Carboxy-2,5-dihydro-5-oxofuran-2-acetate + H+ -> 5-Oxo-4,5-dihydrofuran-2-acetate + CO2  (cytosol)
   Genes: QOR44_RS02390 or SAG0119_RS0108055
Subsystem: Benzoate degradation

1. 2-Isopentenyl-diphosphate:ATP delta2-isopentenyltransferase
   ATP + Dimethylallyl diphosphate + H+ <-> Isopentenyladenosine-5-triphosphate + Diphosphate  (cytosol)
   Genes: SAG0119_RS0109540 or folP
2. 2-Isopentenyl-diphosphate:ADP delta2-isopentenyltransferase
   ADP + Dimethylallyl diphosphate + H+ <-> Isopnetenyladenosine-5-diphosphate + Diphosphate  (cytosol)
   Genes: SAG0119_RS0109540 or folP
Subsystem: Zeatin biosynthesis

1. (3S)-3-Hydroxyacyl-CoA:NAD+ oxidoreductase
   (Hydroxymethylphenyl)succinyl-CoA + NAD+ <-> Benzoylsuccinyl-CoA + H+ + NADH  (cytosol)
   Genes: SAG0119_RS0104495
2. 4-Carboxymethyl-4-methylbut-2-en-1,4-olide methylmutase
   4-Methylmuconolactone <-> 3-Methylmuconolactone  (cytosol)
   Genes: WP_001182531.1
Subsystem: Toluene degradation

1. 3-Hydroxypropionyl-CoA hydro-lyase
   3-hydroxypropanoyl-CoA(4-) <-> H2O + acryloyl-CoA(4-)  (cytosol)
   Genes: WP_000667365.1
Subsystem: Carbon fixation pathways in prokaryotes

1. CMP-N-acetylneuraminate:alpha-N-acetylneuraminyl-2,3-beta-D-galactoside alpha-2,8-N-acetylneuraminyltransferase
   CMP-N-acetyl-beta-neuraminate(2-) + alpha-N-acetylneuraminosyl-(2->3)-beta-D-galactosyl-(1->4)-beta-D-glucosylceramide(1-) <-> CMP + GD3 + H+  (cytosol)
   Genes: SAG0119_RS0102765
2. CMP-N-acetylneuraminate:alpha-N-acetylneuraminyl-2,3-beta-D-galactoside alpha-2,8-N-acetylneuraminyltransferase
   alpha-N-Acetylneuraminyl-2,3-beta-D-galactosyl-R + CMP-N-acetyl-beta-neuraminate(2-) <-> alpha-N-Acetylneuraminyl-2,8-alpha-N-acetylneuraminyl-2,3-beta-D- galactosyl-R + CMP + H+  (cytosol)
   Genes: SAG0119_RS0102765
Subsystem: N-glycan degradation

1. L-ascorbate 6-phosphate lactonase, EC 3.1.1.-
   L-ascorbate-6-phosphate + H2O -> 3-keto-L-gulonate-6-phosphate + H+  (cytosol)
   Genes: SAG0119_RS0105210
2. galactarate dehydratase, EC 4.2.1.42
   D-Galactarate -> 5-Dehydro-4-deoxy-D-glucarate + H2O  (cytosol)
   Genes: SAG0119_RS0106905 or WP_000134281.1 or SAG0119_RS0103390
Subsystem: Ascorbate and aldarate metabolism

1. biotin-carboxyl-carrier-protein:carbon-dioxide ligase (ADP-forming)
   Holocarboxylase (biotin covalent bound to Lys residue of apoC) + ATP + Bicarbonate -> ADP + Carboxybiotin-carboxyl-carrier protein + H+ + phosphate  (cytosol)
   Genes: (unknown gene and SAG0119_RS0100625 and SAG0119_RS0101485 and SAG0119_RS0101475) or WP_001084008.1
2. Biotin synthase, EC 2.8.1.6
   S-Adenosyl-L-methionine + Dethiobiotin + Sulfur -> Biotin + 5-Deoxyadenosine + H+ + L-methionine  (cytosol)
   Genes: 1154843.3.518.peg
Subsystem: Biotin metabolism

1. biuret amidohydrolase
   Biuret + H2O <-> Allophanate + Ammonium  (cytosol)
   Genes: WP_000594935.1 or SAG0119_RS0105425 or SAG0119_RS0107325 or def
2. Biuret amidohydrolase
   Biuret + H2O + H+ <-> CO2 + Ammonium + Urea  (cytosol)
   Genes: SAG0119_RS0107325 or def or SAG0119_RS0105425 or WP_000594935.1
Subsystem: Atrazine degradation

1. (3S)-citryl-CoA oxaloacetate-lyase (acetyl-CoA-forming)
   (3S)-Citryl-CoA <-> Acetyl-CoA + H+ + Oxaloacetate  (cytosol)
   Genes: SAG0119_RS0101825 or WP_000134312.1
2. methyloxaloacetate carboxy-lyase (2-oxobutanoate-forming)
   2-Oxobutanoate + CO2 <-> H+ + Methyloxaloacetate  (cytosol)
   Genes: SAG0119_RS0107370 or WP_000348826.1
Subsystem: C5-branched dibasic acid metabolism

1. 3alpha,7alpha,24-trihydroxy-5beta-cholestanoyl-CoA oxidoreductase (NAD)
   25(S)-trihydroxycoprostanoyl-CoA + NAD+ <-> 3a,7a-Dihydroxy-5b-24-oxocholestanoyl-CoA + H+ + NADH  (cytosol)
   Genes: SAG0119_RS0104495
Subsystem: Steroid metabolism

1. glutamyl-tRNA reductase, EC 1.2.1.70
   L-Glutamyl-tRNA(Glu) + H+ + NADPH -> L-Glutamate 1-semialdehyde + NADP+ + tRNA (Glu)  (cytosol)
2. Glutamyl-tRNA synthetase, EC 6.1.1.17
   ATP + L-glutamate + tRNA (Glu) -> AMP + L-Glutamyl-tRNA(Glu) + Diphosphate  (cytosol)
   Genes: SAG0119_RS0108655
Subsystem: tRNA Charging

1. Sphingomyelin Phosphodiesterase, EC 3.1.4.12
   H2O + sphingomyelin betaine -> choline phosphate(1-) + N-acylsphingosine + H+  (cytosol)
   Genes: SAG0119_RS0105610 or WP_000033928.1
Subsystem: Sphingolipid metabolism

1. Propanoyl Coenzyme A C-Acyltransferase cytosolic
   3a,7a-Dihydroxy-5b-24-oxocholestanoyl-CoA + CoA -> chenodeoxycholoyl coenzyme a + Propanoyl-CoA  (cytosol)
   Genes: WP_000136503.1
2. Alcohol Dehydrogenase Bile Acid Biosynthesis
   NAD+ + 5beta-cholestane-3alpha,7alpha,26-triol <-> H+ + NADH + 3alpha,7alpha-dihydroxy-5beta-cholestan-26-al  (cytosol)
   Genes: SAG0119_RS0107795 or SAG0119_RS0107790 or QOR44_RS07990
Subsystem: Bile acid synthesis

1. isochorismatase, EC 3.3.2.1
   H2O + Isochorismate -> 2,3-Dihydro-2,3-dihydroxybenzoate + Pyruvate  (cytosol)
   Genes: WP_000128173.1 or SAG0119_RS0104430 or WP_000158740.1
Subsystem: Biosynthesis of siderophore group nonribosomal peptides

1. 3-deoxy-manno-octulosonate cytidylyltransferase, EC 2.7.7.38
   CTP + 3-Deoxy-D-manno-2-octulosonate -> CMP-3-deoxy-D-manno-octulosonate + Diphosphate  (cytosol)
   Genes: SAG0119_RS0105475 or WP_000664683.1
2. dTDP-4-dehydrorhamnose reductase, reversible, EC 1.1.1.133
   dTDP-4-dehydro-6-deoxy-L-mannose(2-) + H+ + NADPH <-> dTDP-L-rhamnose + NADP+  (cytosol)
   Genes: SAG0119_RS0106865 or SAG0119_RS0106865
Subsystem: Lipopolysaccharide biosynthesis

1. [Protein]-L-serine epimerase
   Protein serine <-> [Protein]-D-serine  (cytosol)
   Genes: SAG0119_RS0104155 or WP_000378349.1
2. ATP:protein-L-histidine N(pi)-phosphotransferase
   ATP + Protein histidine -> ADP + H+ + Protein N-pros-phosphohistidine  (cytosol)
   Genes: WP_000047534.1 or SAG0119_RS0103685
Subsystem: Histone phosphorylation

1. cis-2-Methyl-5-isopropylhexa-2,5-dienal dehydrogenase
   cis-2-Methyl-5-isopropylhexa-2,5-dienal + H2O + NAD+ <-> cis-2-Methyl-5-isopropylhexa-2,5-dienoic acid + 2 H+ + NADH  (cytosol)
   Genes: WP_000542450.1 or SAG0119_RS0109840
2. trans-2-Methyl-5-isopropylhexa-2,5-dienal dehydrogenase
   H2O + NAD+ + trans-2-Methyl-5-isopropylhexa-2,5-dienal <-> 2 H+ + NADH + trans-2-Methyl-5-isopropylhexa-2,5-dienoic acid  (cytosol)
   Genes: SAG0119_RS0109840 or WP_000542450.1
Subsystem: Limonene and pinene degradation

1. N-Methyl-2-oxoglutaramate methylamidohydrolase
   H2O + N-Methyl-2-oxoglutaramate <-> 2-Oxoglutarate + methylammonium  (cytosol)
   Genes: WP_000824615.1 or WP_000231326.1 or WP_017650619.1 or WP_000392202.1
Subsystem: Primary amine metabolism

1. ITP oxaloacetate carboxy lyase adding ITP phosphoenolpyruvate forming, irreversible
   ITP(3-) + Oxaloacetate -> CO2 + IDP(3-) + Phosphoenolpyruvate  (cytosol)
   Genes: SAG0119_RS0109780 or WP_000595814.1
Subsystem: Citric acid cycle

1. Oxaloacetate Decarboxylase, EC 1.1.1.38, 1.1.1.40, 4.1.1.-, 4.1.1.3
   H+ + Oxaloacetate -> CO2 + Pyruvate  (cytosol)
   Genes: WP_000348826.1 or SAG0119_RS0107370
2. ATP:(R)-Glycerate 3-Phosphotransferase Ec:2.7.1.31
   ATP + D-glycerate -> 3-Phospho-D-glycerate + ADP + H+  (cytosol)
   Genes: SAG0119_RS0100810 or WP_000869908.1 or SAG0119_RS0109940 or SAG0119_RS0108415
Subsystem: Unassigned

1. (Z)-phenylacetaldehyde-oxime hydro-lyase
   (Z)-Phenylacetaldehyde oxime <-> Benzyl cyanide + H2O  (cytosol)
   Genes: WP_000625941.1 or WP_000369171.1 or SAG0119_RS0104550
Subsystem: Cyanoamino acid metabolism

1. Inorganic Diphosphatase, EC 3.6.1.1
   H2O + Diphosphate -> H+ + 2 phosphate  (cytosol)
   Genes: QOR44_RS06870 or SAG0119_RS0107000
Subsystem: Oxidative phosphorylation

1. RE1944, EC 2.3.1.65
   ATP + Lipoate <-> lipoyl-AMP(1-) + Diphosphate  (cytosol)
   Genes: SAG0119_RS0100280 or SAG0119_RS0109820
Subsystem: Lipoate metabolism

1. Se-Adenosylselenohomocysteine Hydrolase, EC 3.3.1.1
   H2O + Se-Adenosylselenohomocysteine -> Adenosine + Selenohomocysteine  (cytosol)
   Genes: WP_000158740.1 or WP_000128173.1 or SAG0119_RS0104430
2. Selenate Adenylyltransferase, EC 2.7.7.4
   ATP + H+ + selenate -> Adenylylselenate + Diphosphate  (cytosol)
   Genes: neuA
Subsystem: Selenoamino acid metabolism

1. Superoxide Dismutase, EC 1.15.1.1
   2 H+ + 2 superoxide -> Hydrogen peroxide + O2  (cytosol)
   Genes: SAG0119_RS0100835
2. hydrogen peroxide reductase (thioredoxin), EC 1.11.1.7
   Hydrogen peroxide + Reduced thioredoxin -> 2 H2O + Oxidized thioredoxin  (cytosol)
   Genes: SAG0119_RS0104710
Subsystem: ROS detoxification

1. Hypotaurine:NAD+ Oxidoreductase
   H2O + Hypotaurine + NAD+ <-> H+ + NADH + Taurine  (cytosol)
   Genes: WP_000043884.1
2. L-arginine:taurine amidinotransferase
   L-arginine + Taurine <-> Ornithine + Taurocyamine  (cytosol)
   Genes: SAG0119_RS0105255 or fsa or SAG0119_RS0104870 or SAG0119_RS0108830
Subsystem: Taurine and hypotaurine metabolism

1. triphosphoribosyl-dephospho-CoA synthase
   ATP + Dephospho-CoA + H+ <-> Adenine + 2-(5-triphosphoribosyl)-3-dephospho-CoA  (cytosol)
   Genes: upp or SAG0119_RS0107165 or SAG0119_RS0104085 or QOR44_RS02145
2. Peptide-methionine thioredoxin-disulfide S-oxidoreductase
   H2O + Peptide-L-methionine + Oxidized thioredoxin <-> Peptide-L-methionine (R)-S-oxide + Reduced thioredoxin  (cytosol)
   Genes: SAG0119_RS0100170
Subsystem: Others

1. ATP:Pantothenate 4-Phosphotransferase, EC 2.7.1.33
   N-[(R)-pantothenoyl]-L-cysteinate + ATP <-> N-((R)-4-Phosphopantothenoyl)-L-cysteine + ADP + H+  (cytosol)
   Genes: SAG0119_RS0100080
Subsystem: CoA catabolism